AGORA2 Escherichia coli KTE13: Squalene and cholesterol synthesis
Organism: Escherichia coli KTE13
4 reactions and 7 genes.

1. Diphosphomevalonate Decarboxylase, Cytosol (DPMVDc)
   (R)-5-Diphosphomevalonate + ATP => ADP + Carbon dioxide + Isopentenyl diphosphate + hydrogenphosphate  (cytosol)
   Genes: WP_000137657.1
   MetaNetX MNXR68753

2. Isopentenyl-Diphosphate D-Isomerase (IPDDI), EC 5.3.3.2
   Isopentenyl diphosphate <=> Dimethylallyl diphosphate  (cytosol)
   Genes: WP_001192804.1 or WAY_RS08850
   Rhea 23287; KEGG R01123; MetaNetX MNXR100796

3. (2E,6E)-farnesyl-diphosphate diphosphate-lyase(alpha-farnesene-forming) (FDPDPL)
   Farnesyl diphosphate <=> alpha-Farnesene + Diphosphate  (cytosol)
   Genes: WAY_RS11680 or WP_000918470.1

4. Mevalonate Kinase (ATP) Cytosol (MEVK1c)
   ATP + (R)-mevalonate => (R)-5-phosphonatomevalonate(3-) + ADP + proton  (cytosol)
   Genes: WAY_RS11235 or WP_001219320.1
   MetaNetX MNXR3507